Recon3D_consistent (saracardoso/Metabolic_Models): ANDROGEN AND ESTROGEN SYNTHESIS AND METABOLISM
Organism: Homo sapiens
26 reactions and 46 genes.
The model file names no subsystems; reactions are grouped by the subsystem or pathway that their identifiers have in BiGG, VMH, KEGG or MetaCyc, so a group may be only a fragment of its pathway.

- Estrone cytosol + H+ + NADPH + O2 -> 2-Hydroxyestrone + H2O + NADP+ in the cytosol. Quinine 3-Monooxygenase (EC 1.14.14.1), no gene assigned.
- 2-Hydroxyestrone + S-Adenosyl-L-methionine <-> 2-Methoxyestrone + S-Adenosyl-L-homocysteine + H+ in the cytosol. Catechol O-Methyltransferase (EC 2.1.1.6), no gene assigned.
- 2-Hydroxyestradiol-17beta + S-Adenosyl-L-methionine <-> 2-Methoxyestradiol-17beta + S-Adenosyl-L-homocysteine + H+ in the cytosol. Catechol O-Methyltransferase (EC 2.1.1.6), no gene assigned.
- Estradiol c + H+ + NADPH + O2 -> H2O + 4,17 dihydroxy estradiol + NADP+ in the cytosol. Quinine 3-Monooxygenase, no gene assigned.
- 17beta-estradiol-3,4-semiquinone + 2 H2O <-> Hydrogen peroxide + 4,17 dihydroxy estradiol in the cytosol. Peroxidase, encoded by MPO or TPO or PRDX6 or LPO or EPX.
- Estradiol c + H+ + NADPH + O2 -> 2-Hydroxyestradiol-17beta + H2O + NADP+ in the cytosol. Unspecific Monooxygenase (EC 1.14.14.1), no gene assigned.
- 5alpha-androstane-3alpha,17beta-diol + NADP+ <-> 5alpha-Dihydrotestosterone + H+ + NADPH in the cytosol. 3Alpha-Hydroxysteroid 3-Dehydrogenase (Si-Specific), no gene assigned.
- 5alpha-Dihydrotestosterone + H+ + Sulfate <-> 5alpha-Dihydrotestosterone sulfate + H2O in the cytosol. Steryl-Sulfatase, encoded by STS.
- H+ + NADPH + O2 + Prgnlone c -> 17alpha-Hydroxypregnenolone + H2O + NADP+ in the cytosol. Steroid 17Alpha-Monooxygenase, encoded by CYP17A1.
- 17alpha-Hydroxypregnenolone + 2 H+ + 2 NADPH + O2 -> Acetaldehyde + Dehydroepiandrosterone + 2 H2O + 2 NADP+ in the cytosol. 17Alpha-Hydroxypregnenolone Acetaldehyde-Lyase, encoded by CYP17A1.
- Dehydroepiandrosterone + NAD+ -> Androst-5-Ene-3,17-Dione + H+ + NADH in the cytosol. 3Beta-Hydroxy-Delta5-Steroid Dehydrogenase, encoded by HSD3B1 or HSD3B2.
- Androst-5-Ene-3,17-Dione + H+ + NAD+ -> Androst-4-ene-3,17-dione + NADH in the cytosol. Steroid Delta-Isomerase, encoded by HSD3B1 or HSD3B2.
- Androst-4-ene-3,17-dione + H+ + NADPH <-> 5alpha-androstane-3,17-dione + NADP+ in the cytosol. Delta4-3-Oxosteroid 5Beta-Reductase, encoded by AKR1D1.
- 5alpha-androstane-3,17-dione + H+ + NADH -> Andrstrn c + NAD+ in the cytosol. 3 (Or 17)Alpha-Hydroxysteroid Dehydrogenase, encoded by AKR1C2 or AKR1C1 or AKR1C3 or AKR1C4.
- Andrstrn c + H+ + Sulfate <-> Androsterone Sulfate + H2O in the cytosol. Steryl-Sulfatase, encoded by STS.
- 5alpha-androstane-3,17-dione + H+ + NADPH -> Andrstrn c + NADP+ in the cytosol. 3 (Or 17)Alpha-Hydroxysteroid Dehydrogenase, encoded by AKR1C2 or AKR1C1 or AKR1C3 or AKR1C4.
- 17alpha-Hydroxypregnenolone + 3'-Phosphoadenylyl sulfate -> 17Alpha-Hydroxypregnenolone Sulfate + H+ + Adenosine 3',5'-bisphosphate in the cytosol. Alcohol Sulfotransferase, encoded by SULT2B1.
- 17alpha-Hydroxypregnenolone + NAD+ -> Pregn-5-Ene-3,20-Dione-17-Ol + H+ + NADH in the cytosol. 3Beta-Hydroxy-Delta5-Steroid Dehydrogenase, encoded by HSD3B1 or HSD3B2.
- Pregn-5-Ene-3,20-Dione-17-Ol -> 17alpha-Hydroxyprogesterone in the cytosol. Steroid Delta-Isomerase, encoded by HSD3B1 or HSD3B2.
- Dehydroepiandrosterone + NAD+ -> Androst-5-Ene-3,17-Dione + H+ + NADH in the endoplasmic reticulum. 3Beta-Hydroxy-Delta5-Steroid Dehydrogenase, encoded by HSD3B1 or HSD3B2.
- Androst-5-Ene-3,17-Dione + H+ + NAD+ -> Androst-4-ene-3,17-dione + NADH in the endoplasmic reticulum. Steroid Delta-Isomerase, encoded by HSD3B1 or HSD3B2.
- 2 H+ + O2 + Tststerone c -> H2O + W hydroxy testosterone; 19-Hydroxytestosterone in the cytosol. Unspecific Monooxygenase, encoded by CYP3A43 or CYP2D6 or CYP3A5 or CYP2C18 or CYP2E1 or CYP2J2 or CYP19A1 or CYP1B1 or CYP2C9 or CYP2C8 or CYP1A1 or CYP1A2 or CYP4B1 or CYP2U1 or CYP3A4 or CYP3A7 or CYP2C19 or CYP2S1 or CYP4F11 or CYP4Z1 or CYP4F12 or CYP4X1 or CYP4F8 or CYP2B6 or CYP2F1 or CYP2A13 or CYP2A7 or CYP2A6.
- 17beta-estradiol-3,4-semiquinone + 2 H2O <-> Hydrogen peroxide + 4,17 dihydroxy estradiol in the lysosome. Peroxidase, encoded by MPO or TPO or PRDX6 or LPO or EPX.
- Estrone cytosol + H+ + NADPH + O2 -> 16alpha-Hydroxyestrone + H2O + NADP+ in the cytosol. Unspecific Monooxygenase (EC 1.14.13.-, 1.14.14.1), no gene assigned.
- Estrone cytosol + H+ + NADPH + O2 -> 16alpha-Hydroxyestrone + H2O + NADP+ in the endoplasmic reticulum. Unspecific Monooxygenase (EC 1.14.13.-, 1.14.14.1), encoded by CYP1A1 or CYP1A2 or CYP2E1 or CYP3A4 or CYP2C8 or CYP2D6 or CYP2A6 or CYP19A1 or CYP2C9 or CYP4B1 or CYP2B6 or CYP3A5 or CYP2A7 or CYP3A7 or CYP2F1 or CYP2C18 or CYP2J2 or CYP4F8 or CYP1B1 or CYP2A13 or CYP4Z1 or CYP4X1 or CYP2S1 or CYP3A43 or CYP4F11 or CYP4F12.
- H+ + NADPH + Tststerone c -> 5alpha-Dihydrotestosterone + NADP+ in the cytosol. 3-Oxo-5Alpha-Steroid 4-Dehydrogenase (NADP+), encoded by SRD5A2 or SRD5A3 or SRD5A1.

Genes: CYP17A1, SULT2B1, HSD3B1, HSD3B2, AKR1C2, AKR1C1, AKR1C3, AKR1C4, CYP3A43, CYP2D6, CYP3A5, CYP2C18, CYP2E1, CYP2J2, CYP19A1, CYP1B1, CYP2C9, CYP2C8, CYP1A1, CYP1A2, CYP4B1, CYP2U1, CYP3A4, CYP3A7, CYP2C19, CYP2S1, CYP4F11, CYP4Z1, CYP4F12, CYP4X1, CYP4F8, CYP2B6, CYP2F1, CYP2A13, CYP2A7, CYP2A6, MPO, TPO, PRDX6, LPO, EPX, STS, SRD5A2, SRD5A3, SRD5A1, AKR1D1